AGORA2 Salmonella enterica subsp enterica serovar Newport str CVM 22425: Tetrahydrobiopterin metabolism
Organism: Salmonella enterica subsp enterica serovar Newport str CVM 22425
3 reactions and 2 genes.

- 6,7-dihydrobiopterin + H+ + NADH => NAD+ + 5,6,7,8-tetrahydrobiopterin in the cytosol. 6, 7-Dihydropteridine Reductase (EC 1.5.1.34), encoded by SEEN425_RS01915. MetaNetX MNXR97436.
- GTP + H2O => 7,8-dihydroneopterin 3-triphosphate(4-) + Formate + H+ in the cytosol. GTP Cyclohydrolase I (EC 3.5.4.16), encoded by 796730.3.3921_1.peg. Rhea 17476; KEGG R00424; MetaNetX MNXR100453.
- 6,7-dihydrobiopterin + H+ + NADPH => NADP+ + 5,6,7,8-tetrahydrobiopterin in the cytosol. NADPH:6, 7-Dihydropteridine Oxidoreductase Ec:1.5.1.34, encoded by SEEN425_RS01915. MetaNetX MNXR105334.

Genes: SEEN425_RS01915, 796730.3.3921_1.peg